Lactobacillus plantarum strain KLDS1.0391 (Tjmoutinho/Lactobacillus): Alanine, aspartate and glutamate metabolism
Organism: Lactiplantibacillus plantarum
13 reactions and 18 genes.
The model file names no subsystems; reactions are grouped by the subsystem or pathway that their identifiers have in BiGG, VMH, KEGG or MetaCyc, so a group may be only a fragment of its pathway.

1. Succinate-semialdehyde:NADP+ oxidoreductase (rxn00509_c), EC 1.2.1.16, 1.2.1.79
   H2O + NADP + 4-Oxobutanoate => NADPH + Succinate + 2 H+  (cytosol)
   Genes: 1590_._465_._peg_._1107

2. N-Acetyl-L-aspartate amidohydrolase (rxn00345_c), EC 3.5.1.15
   H2O + N-Acetyl-L-aspartate <=> Acetate + L-Aspartate  (cytosol)
   Genes: 1590_._465_._peg_._707

3. L-aspartate:L-glutamine amido-ligase (AMP-forming) (rxn00416_c), EC 6.3.5.4
   H2O + ATP + L-Aspartate + L-Glutamine => PPi + AMP + L-Glutamate + 2 H+ + L-Asparagine  (cytosol)
   Genes: 1590_._465_._peg_._1101 or 1590_._465_._peg_._2382

4. L-Glutamate:ammonia ligase (ADP-forming) (rxn00187_c), EC 6.3.1.2
   ATP + NH3 + L-Glutamate => ADP + Phosphate + L-Glutamine + H+  (cytosol)
   Genes: 1590_._465_._peg_._2773

5. L-Aspartate:2-oxoglutarate aminotransferase (rxn00260_c), EC 2.6.1.1
   2-Oxoglutarate + L-Aspartate <=> L-Glutamate + Oxaloacetate  (cytosol)
   Genes: 1590_._465_._peg_._2280 or 1590_._465_._peg_._2645 or 1590_._465_._peg_._2647 or 1590_._465_._peg_._2913 or 1590_._465_._peg_._762 or 1590_._465_._peg_._763

6. L-glutamate 1-carboxy-lyase (4-aminobutanoate-forming) (rxn00194_c), EC 4.1.1.15
   L-Glutamate + H+ => CO2 + GABA  (cytosol)
   Genes: 1590_._465_._peg_._1810

7. L-Asparagine amidohydrolase (rxn00342_c), EC 3.5.1.1, 3.5.1.38
   H2O + L-Asparagine => NH3 + L-Aspartate  (cytosol)
   Genes: 1590_._465_._peg_._807

8. L-Aspartate:ammonia ligase (AMP-forming) (rxn00340_c), EC 6.3.1.1, 6.3.5.4
   ATP + NH3 + L-Aspartate => PPi + AMP + 2 H+ + L-Asparagine  (cytosol)
   Genes: 1590_._465_._peg_._2362

9. L-Citrulline:L-aspartate ligase (AMP-forming) (rxn01434_c), EC 6.3.4.5
   ATP + L-Aspartate + Citrulline <=> PPi + AMP + 2 H+ + L-Argininosuccinate  (cytosol)
   Genes: 1590_._465_._peg_._2191

10. 2-(Nomega-L-arginino)succinate arginine-lyase (fumarate-forming) (rxn00802_c), EC 4.3.2.1
   L-Argininosuccinate <=> L-Arginine + Fumarate  (cytosol)
   Genes: 1590_._465_._peg_._2192

11. L-Aspartate ammonia-lyase (rxn00347_c), EC 3.5.1.38, 4.3.1.1
   L-Aspartate <=> NH3 + Fumarate  (cytosol)
   Genes: 1590_._465_._peg_._889

12. Succinate-semialdehyde:NAD+ oxidoreductase (rxn00508_c), EC 1.2.1.16, 1.2.1.24
   H2O + NAD + 4-Oxobutanoate => NADH + Succinate + 2 H+  (cytosol)
   Genes: 1590_._465_._peg_._1107

13. Carbon-dioxide:ammonia ligase (ADP-forming,carbamate-phosphorylating) (rxn00113_c), EC 6.3.4.16, 6.3.4.16-
   H2O + 2 ATP + CO2 + NH3 <=> 2 ADP + Phosphate + 3 H+ + Carbamoylphosphate  (cytosol)
   Genes: 1590_._465_._peg_._1992

Genes: 1590_._465_._peg_._1107, 1590_._465_._peg_._1101, 1590_._465_._peg_._2382, 1590_._465_._peg_._2192, 1590_._465_._peg_._707, 1590_._465_._peg_._2362, 1590_._465_._peg_._2773, 1590_._465_._peg_._1992, 1590_._465_._peg_._2280, 1590_._465_._peg_._2645, 1590_._465_._peg_._2647, 1590_._465_._peg_._2913, 1590_._465_._peg_._762, 1590_._465_._peg_._763, 1590_._465_._peg_._1810, 1590_._465_._peg_._2191, 1590_._465_._peg_._807, 1590_._465_._peg_._889